KBase model GCF_000146165.2: Fatty acid biosynthesis
Organism: Shewanella oneidensis MR-1
21 reactions and 17 genes.
The model file names no subsystems; reactions are grouped by the subsystem or pathway that their identifiers have in BiGG, VMH, KEGG or MetaCyc, so a group may be only a fragment of its pathway.

1. biotin-carboxyl-carrier-protein:carbon-dioxide ligase (ADP-forming) (rxn06672_c0), EC 6.3.4.14
   ATP + H2CO3 + Holo-[carboxylase] ⇌ ADP + Phosphate + H+ + Carboxybiotin-carboxyl-carrier protein  (cytosol)
   Genes: SO_0511 and SO_0840 and SO_0214

2. [Acyl-carrier-protein] acetyltransferase (rxn05458_c0)
   CoA + H+ + hexadecanoyl-acp ⇌ Palmitoyl-CoA + ACP  (cytosol)
   Genes: SO_2777

3. Malonyl-CoA:[acyl-carrier-protein] S-malonyltransferase (rxn05465_c0), EC 2.3.1.39, 2.3.1.85, 2.3.1.86
   H+ + Malonyl-CoA + ACP ⇌ CoA + Malonyl-acyl-carrierprotein-  (cytosol)
   Genes: SO_2777

4. butyryl-[acyl-carrier protein]:malonyl-[acyl-carrier-protein] C-acyltransferase (decarboxylating) (rxn05346_c0), EC 2.3.1.179, 2.3.1.180, 2.3.1.41
   Butyryl-ACP + Malonyl-acyl-carrierprotein- → CO2 + 3-Oxohexanoyl-[acp] + ACP  (cytosol)
   Genes: (SO_2901 and SO_2853 and SO_2778 and SO_2774) or SO_3072

5. (3R)-3-Hydroxyhexanoyl-[acyl-carrier-protein]:NADP+ oxidoreductase (rxn05337_c0), EC 1.1.1.100, 2.3.1.85, 2.3.1.86
   NADP + D-3-Hydroxyhexanoyl-[acp] ⇌ NADPH + 3-Oxohexanoyl-[acp]  (cytosol)
   Genes: SO_3263 and SO_2776

6. acetyl-CoA:[acyl-carrier-protein] S-acetyltransferase (rxn05349_c0), EC 2.3.1.179, 2.3.1.180, 2.3.1.38
   Acetyl-CoA + ACP ⇌ CoA + Acetyl-ACP  (cytosol)
   Genes: SO_2853 and SO_2774 and SO_2778 and SO_2901

7. Acyl-[acyl-carrier-protein]:malonyl-[acyl-carrier-protein] C-acyltransferase (decarboxylating) (rxn05347_c0), EC 2.3.1.179, 2.3.1.180, 2.3.1.41
   Malonyl-acyl-carrierprotein- + Acetyl-ACP → CO2 + Acetoacetyl-ACP + ACP  (cytosol)
   Genes: (SO_2853 and SO_2774 and SO_2778 and SO_2901) or SO_3072

8. (3R)-3-Hydroxybutanoyl-[acyl-carrier protein]:NADP+ oxidoreductase (rxn05339_c0), EC 1.1.1.100, 2.3.1.85, 2.3.1.86
   NADP + (R)-3-Hydroxybutanoyl-[acyl-carrier protein] ⇌ NADPH + Acetoacetyl-ACP  (cytosol)
   Genes: SO_3263 and SO_2776

9. fatty-acyl-ACP synthase (n-C14:0ACP), mitochondrial (rxn09436_c0)
   H2O + 2 NADP + CO2 + Myristoyl-ACP + ACP → 2 NADPH + 2 H+ + Dodecanoyl-ACP + Malonyl-acyl-carrierprotein-  (cytosol)

10. dodecanoyl-[acyl-carrier-protein]:malonyl-[acyl-carrier-protein] C-acyltransferase (decarboxylating) (rxn05345_c0), EC 2.3.1.179, 2.3.1.180, 2.3.1.41
   Dodecanoyl-ACP + Malonyl-acyl-carrierprotein- → CO2 + 3-oxotetradecanoyl-acp + ACP  (cytosol)
   Genes: (SO_2901 and SO_2778 and SO_2774 and SO_2853) or SO_3072

11. (3R)-3-Hydroxytetradecanoyl-[acyl-carrier-protein]:NADP+ oxidoreductase (rxn05342_c0), EC 1.1.1.100, 2.3.1.85, 2.3.1.86
   NADP + HMA ⇌ NADPH + 3-oxotetradecanoyl-acp  (cytosol)
   Genes: SO_3263 and SO_2776

12. hexanoyl-[acyl-carrier protein]:malonyl-[acyl-carrier-protein] C-acyltransferase (decarboxylating) (rxn05350_c0), EC 2.3.1.179, 2.3.1.180, 2.3.1.41
   H+ + Hexanoyl-ACP + Malonyl-acyl-carrierprotein- → CO2 + 3-oxooctanoyl-acp + ACP  (cytosol)
   Genes: (SO_2901 and SO_2778 and SO_2774 and SO_2853) or SO_3072

13. (3R)-3-Hydroxyoctanoyl-[acyl-carrier-protein]:NADP+ oxidoreductase (rxn05341_c0), EC 1.1.1.100, 2.3.1.85, 2.3.1.86
   NADP + (R)-3-Hydroxyoctanoyl-[acyl-carrier protein] ⇌ NADPH + H+ + 3-oxooctanoyl-acp  (cytosol)
   Genes: SO_3263 and SO_2776

14. Decanoyl-[acyl-carrier protein]:malonyl-[acyl-carrier-protein] C-acyltransferase (decarboxylating) (rxn05348_c0), EC 2.3.1.179, 2.3.1.180, 2.3.1.41
   Decanoyl-ACP + Malonyl-acyl-carrierprotein- → CO2 + 3-oxododecanoyl-acp + ACP  (cytosol)
   Genes: (SO_2853 and SO_2774 and SO_2778 and SO_2901) or SO_3072

15. (3R)-3-Hydroxydodecanoyl-[acyl-carrier-protein]:NADP+ oxidoreductase (rxn05340_c0), EC 1.1.1.100, 2.3.1.85, 2.3.1.86
   NADP + D-3-Hydroxydodecanoyl-[acp] ⇌ NADPH + 3-oxododecanoyl-acp  (cytosol)
   Genes: SO_3263 and SO_2776

16. Tetradecanoyl-[acyl-carrier protein]:malonyl-[acyl-carrier-protein] C-acyltransferase (decarboxylating) (rxn05344_c0), EC 2.3.1.179, 2.3.1.180, 2.3.1.41
   Myristoyl-ACP + Malonyl-acyl-carrierprotein- → CO2 + 3-oxohexadecanoyl-acp + ACP  (cytosol)
   Genes: (SO_2901 and SO_2853 and SO_2778 and SO_2774) or SO_3072

17. (3R)-3-Hydroxypalmitoyl-[acyl-carrier-protein]:NADP+ oxidoreductase (rxn05336_c0), EC 1.1.1.100, 2.3.1.85, 2.3.1.86
   NADP + R-3-hydroxypalmitoyl-acyl-carrierprotein- ⇌ NADPH + 3-oxohexadecanoyl-acp  (cytosol)
   Genes: SO_3263 and SO_2776

18. Octanoyl-[acyl-carrier protein]:malonyl-[acyl-carrier-protein] C-acyltransferase (decarboxylating) (rxn05343_c0), EC 2.3.1.179, 2.3.1.180, 2.3.1.41
   Octanoyl-ACP + Malonyl-acyl-carrierprotein- → CO2 + 3-oxodecanoyl-acp + ACP  (cytosol)
   Genes: (SO_2901 and SO_2778 and SO_2774 and SO_2853) or SO_3072

19. (3R)-3-Hydroxydecanoyl-[acyl-carrier-protein]:NADP+ oxidoreductase (rxn05338_c0), EC 1.1.1.100, 2.3.1.85, 2.3.1.86
   NADP + (R)-3-Hydroxydecanoyl-[acyl-carrier protein] ⇌ NADPH + H+ + 3-oxodecanoyl-acp  (cytosol)
   Genes: SO_3263 and SO_2776

20. fatty-acid--CoA ligase (hexadecenoate), peroxisomal (rxn09450_c0)
   ATP + CoA + hexadecenoate → PPi + AMP + Hexadecenoyl-CoA  (cytosol)
   Genes: SO_0075 and SO_1971 and SO_0355 and SO_3664 and SO_2581

21. Palmitate:CoA ligase (AMP-forming) (rxn00947_c0), EC 6.2.1.3
   ATP + CoA + Palmitate → PPi + AMP + H+ + Palmitoyl-CoA  (cytosol)
   Genes: (SO_0075 and SO_1971 and SO_0355 and SO_3664 and SO_2581) or SO_1900